One subsystem of AGORA2 Enterococcus faecalis UAA903, a genome-scale metabolic model of Enterococcus faecalis UAA903, version 2.01: 24 reactions and 11 genes.

1. Chorismate pyruvate lyase, EC 4.1.3.40
   chorismate => 4-hydroxybenzoate + Pyruvate  (cytosol)

2. Hydroxybenzoate octaprenyltransferase, EC 2.5.1.39
   4-hydroxybenzoate + all-trans-Octaprenyl diphosphate => 3-Octaprenyl-4-hydroxybenzoate + Diphosphate  (cytosol)

3. Octaprenyl-hydroxybenzoate decarboxylase, EC 4.1.1.-
   3-Octaprenyl-4-hydroxybenzoate + H+ => 2-Octaprenylphenol + CO2  (cytosol)

4. 2-Octaprenylphenol hydroxylase (anaerobic)
   2-Octaprenylphenol + 2 ATP + 3 H2O + NAD+ => 2-Octaprenyl-6-hydroxyphenol + 2 ADP + 3 H+ + NADH + 2 phosphate  (cytosol)

5. 2-octaprenyl-6-hydroxyphenol methylase, EC 2.1.1.222, 2.1.1.64
   2-Octaprenyl-6-hydroxyphenol + S-Adenosyl-L-methionine => 2-Octaprenyl-6-methoxyphenol + S-Adenosyl-L-homocysteine + H+  (cytosol)

6. 2-octaprenyl-6-methoxyphenol hydroxylase (anaerobic), EC 1.14.13.-
   2-Octaprenyl-6-methoxyphenol + 2 ATP + 3 H2O + NAD+ => 2-Octaprenyl-6-methoxy-1,4-benzoquinol + 2 ADP + 3 H+ + NADH + 2 phosphate  (cytosol)

7. 2-Octaprenyl-6-methoxy-benzoquinol methylase, EC 2.1.1.201
   2-Octaprenyl-6-methoxy-1,4-benzoquinol + S-Adenosyl-L-methionine => 2-Octaprenyl-3-methyl-6-methoxy- 1,4-benzoquinol + S-Adenosyl-L-homocysteine + H+  (cytosol)

8. 2-Octaprenyl-3-methyl-6-methoxy-1,4-benzoquinol hydroxylase (anaerobic), EC 1.14.13.-
   2-Octaprenyl-3-methyl-6-methoxy- 1,4-benzoquinol + 2 ATP + 3 H2O + NAD+ => 2-Octaprenyl-3-methyl-5-hydroxy-6-methoxy-1,4-benzoquinol + 2 ADP + 3 H+ + NADH + 2 phosphate  (cytosol)

9. 3-Dimethylubiquinonol 3-methyltransferase, EC 2.1.1.64
   2-Octaprenyl-3-methyl-5-hydroxy-6-methoxy-1,4-benzoquinol + S-Adenosyl-L-methionine => S-Adenosyl-L-homocysteine + H+ + Ubiquinol-8  (cytosol)

10. S-adenosylmethione,2-demthylmenaquinone methyltransferase (menaquinone 7)
   S-Adenosyl-L-homocysteine + Menaquinol 7 + NADP+ => 2-Demethylmenaquinone 7 + S-Adenosyl-L-methionine + NADPH  (cytosol)

11. 1,4-dihydroxy-2-naphthoate polyprenyltransferase, EC 2.5.1.74
   2-Demethylmenaquinone 7 + CO2 + NADH + Diphosphate => 1,4-Dihydroxy-2-naphthoate + all-trans-Heptaprenyl diphosphate + NAD+  (cytosol)

12. 1,4-dihydroxy-2-naphthoate octaprenyltransferase
   1,4-Dihydroxy-2-naphthoate + all-trans-Octaprenyl diphosphate => 2-Demethylmenaquinone 8 + CO2 + H+ + Diphosphate  (cytosol)
   Genes: 1157372.3.1827.peg or 1157372.3.2670.peg

13. S-adenosylmethione:2-demthylmenaquinone methyltransferase (menaquinone 8)
   2-Demethylmenaquinone 8 + S-Adenosyl-L-methionine <=> S-Adenosyl-L-homocysteine + H+ + Menaquinone 8  (cytosol)

14. 1,4-dihydroxy-2-naphthoate octaprenyltransferase, EC 2.5.1.74
   1,4-Dihydroxy-2-naphthoate + H+ + all-trans-Octaprenyl diphosphate => 2-Demethylmenaquinol 8 + CO2 + Diphosphate  (cytosol)

15. S-adenosylmethione:2-demthylmenaquinole methyltransferase (menaquinone 8), EC 2.1.1.163
   2-Demethylmenaquinol 8 + S-Adenosyl-L-methionine => S-Adenosyl-L-homocysteine + H+ + Menaquinol 8  (cytosol)

16. 2 succinyl 6 hydroxy 2 4 cyclohexadiene 1 carboxylate synthase, EC 4.2.99.20, 2.2.1.9
   2-Oxoglutarate + H+ + Isochorismate <=> 2-Succinyl-6-hydroxy-2,4-cyclohexadiene-1-carboxylate + CO2 + Pyruvate  (cytosol)

17. O-succinylbenzoate-CoA synthase, EC 4.2.1.-
   2-Succinyl-6-hydroxy-2,4-cyclohexadiene-1-carboxylate => H2O + o-Succinylbenzoate  (cytosol)
   Genes: 1157372.3.389.peg or 1157372.3.650.peg

18. o-succinylbenzoate-CoA ligase, EC 6.2.1.26
   ATP + CoA + o-Succinylbenzoate => AMP + Diphosphate + O-Succinylbenzoyl-CoA  (cytosol)
   Genes: 1157372.3.385.peg

19. 1,4-dihydroxy-2-naphthoyl-CoA synthase
   H+ + O-Succinylbenzoyl-CoA => 1,4-Dihydroxy-2-naphthoyl-CoA + H2O  (cytosol)
   Genes: SCK_RS05300

20. 1,4-dihydroxy-2-naphthoyl-CoA hydrolase
   1,4-Dihydroxy-2-naphthoyl-CoA + H2O => CoA + 1,4-Dihydroxy-2-naphthoate + H+  (cytosol)
   Genes: 1157372.3.383.peg

21. naphthoate synthase, EC 4.1.3.36
   O-Succinylbenzoyl-CoA => CoA + 1,4-Dihydroxy-2-naphthoate  (cytosol)
   Genes: 1157372.3.384.peg

22. isochorismate synthase, EC 5.4.99.6
   chorismate <=> Isochorismate  (cytosol)
   Genes: 1157372.3.386.peg

23. 2-succinyl-5-enolpyruvyl-6-hydroxy-3-cyclohexene-1-carboxylic-acid synthase, EC 2.2.1.9
   2-Oxoglutarate + H+ + Isochorismate => 2-Succinyl-5-enolpyruvyl-6-hydroxy-3-cyclohexene-1-carboxylate + CO2  (cytosol)
   Genes: 1157372.3.387.peg

24. 2-succinyl-6-hydroxy-2,4-cyclohexadiene-1-carboxylate synthase, EC 4.2.99.20
   2-Succinyl-5-enolpyruvyl-6-hydroxy-3-cyclohexene-1-carboxylate => 2-Succinyl-6-hydroxy-2,4-cyclohexadiene-1-carboxylate + Pyruvate  (cytosol)
   Genes: 1157372.3.388.peg

Subsystem: Ubiquinone and other terpenoid-quinone biosynthesis